Porphyrin and chlorophyll metabolism in Methylomonas koyamae
Subsystem of mko_add_from_modelseed (xinlia/BuildGEM), a genome-scale metabolic model of Methylomonas koyamae. It holds 32 reactions.
The model file names no subsystems; reactions are grouped by the subsystem or pathway that their identifiers have in BiGG, VMH, KEGG or MetaCyc, so a group may be only a fragment of its pathway.

1. Uroporphyrinogen I carboxy-lyase, EC 4.1.1.37
   UroporphyrinogenI + 4 H+ -> CoproporphyrinogenI + 4 CO2  (cytosol)

2. 5-aminolevulinate hydro-lyase (adding 5-aminolevulinate and cyclizing; porphobilinogen-forming), EC 4.2.1.24
   2 5-Aminolevulinate -> 2 H2O + H+ + Porphobilinogen  (cytosol)

3. porphobilinogen:(4-[2-carboxyethyl]-3-[carboxymethyl]pyrrol-2-yl)methyltransferase (hydrolysing), EC 2.5.1.61, 4.3.1.8
   4 Porphobilinogen + H2O -> 4 NH3 + Hydroxymethylbilane  (cytosol)

4. Hydroxymethylbilane hydro-lyase(cyclizing), EC 4.2.1.75
   Hydroxymethylbilane -> H2O + UroporphyrinogenIII  (cytosol)

5. Uroporphyrinogen-III carboxy-lyase, EC 4.1.1.37
   UroporphyrinogenIII + 4 H+ -> 4 CO2 + CoproporphyrinogenIII  (cytosol)

6. coproporphyrinogen-III:S-adenosyl-L-methionine oxidoreductase(decarboxylating), EC 1.3.98.3, 1.3.99.22
   CoproporphyrinogenIII + 2 S-Adenosyl-L-methionine -> ProtoporphyrinogenIX + 2 CO2 + 2 L-Methionine + 2 5'-Deoxyadenosine  (cytosol)

7. Coproporphyrinogen:oxygen oxidoreductase(decarboxylating), EC 1.3.3.3
   O2 + 2 H+ + CoproporphyrinogenIII -> 2 H2O + 2 CO2 + ProtoporphyrinogenIX  (cytosol)

8. S-Adenosyl-L-methionine:uroporphyrin-III C-methyltransferase, EC 2.1.1.107
   2 S-Adenosyl-L-methionine + UroporphyrinogenIII -> Precorrin 2 + 2 S-Adenosyl-homocysteine + H+  (cytosol)

9. S-Adenosyl-L-methionine:uroporphyrin-III C-methyltransferase, EC 1.3.1.76
   NAD + Precorrin 2 -> NADH + 2 H+ + Sirohydrochlorin  (cytosol)

10. (S)-4-Amino-5-oxopentanoate 4,5-aminomutase, EC 5.4.3.8
   5-Aminolevulinate -> L-Glutamate1-semialdehyde  (cytosol)

11. S-Adenosyl-L-methionine:uroporphyrin-III C-methyltransferase, EC 4.99.1.4
   Siroheme + 2 H+ -> Sirohydrochlorin + Fe2+  (cytosol)

12. protoheme ferro-lyase (protoporphyrin-forming), EC 4.99.1.1
   Protoporphyrin + Fe2+ -> Heme + 2 H+  (cytosol)

13. protoheme IX farnesyltransferase, EC 2.5.1.-
   Heme + Farnesyldiphosphate + H2O -> hemeO + PPi + H+  (cytosol)

14. rxn05121
   hemeO -> hemeA  (cytosol)

15. Fe(II):oxygen oxidoreductase, EC 1.16.3.1
   O2 + 4 H+ + 4 Fe2+ -> 4 fe3 + 2 H2O  (cytosol)

16. rxn06887, EC 6.3.5.9
   Hydrogenobyrinate + 2 H2O + 2 ATP + 2 L-Glutamine -> Hydrogenobyrinate diamide + 2 ADP + 2 Phosphate + 2 L-Glutamate + 2 H+  (cytosol)

17. L-Glutamate:tRNA(Glu) ligase (AMP-forming), EC 6.1.1.17, 6.1.1.24
   ATP + L-Glutamate + tRNA-Glu -> PPi + AMP + H+ + L-Glutamyl-tRNA-Glu  (cytosol)

18. L-glutamate-semialdehyde: NADP+ oxidoreductase(L-glutamyl-tRNA(Glu)-forming), EC 1.2.1.70
   L-Glutamyl-tRNA-Glu + NADPH + H+ -> tRNA-Glu + NADP + L-Glutamate1-semialdehyde  (cytosol)

19. hydrogenobyrinic-acid-a,c-diamide:cobalt cobalt-ligase (ADP-forming), EC 6.6.1.2
   Co2+ + H2O + ATP + Hydrogenobyrinate diamide -> Cob(II)yrinate diamide + ADP + Phosphate + 5 H+  (cytosol)

20. cobyrinate:L-glutamine amido-ligase (ADP-forming), EC 6.3.5.11
   Cobyrinate + 2 H2O + 2 ATP + 2 L-Glutamine -> 2 ADP + 2 Phosphate + 2 L-Glutamate + 2 H+ + Cob(II)yrinate diamide  (cytosol)

21. ATP:cob(I)yrinic acid-a,c-diamide Cobeta-adenosyltransferase, EC 2.5.1.17
   Cob(I)yrinate diamide + ATP -> Adenosyl cobyrinate diamide + Triphosphate  (cytosol)

22. adenosylcobyric acid synthase (glutamine-hydrolysing), EC 6.3.5.10
   4 H2O + 4 ATP + 4 L-Glutamine + Adenosyl cobyrinate diamide -> Adenosylcobyric acid + 4 ADP + 4 Phosphate + 4 L-Glutamate + 4 H+  (cytosol)

23. adenosylcobyric acid:(R)-1-aminopropan-2-ol ligase (ADP-forming), EC 6.3.1.10
   1-Aminopropan-2-ol + ATP + Adenosylcobyric acid -> ADP + Phosphate + H+ + Adenosyl cobinamide  (cytosol)

24. Adenosyl cobinamide kinase, EC 2.7.1.156
   ATP + Adenosyl cobinamide -> Adenosyl cobinamide phosphate + ADP + H+  (cytosol)

25. Adenosyl cobinamide phosphate guanyltransferase, EC 2.7.7.62
   GTP + Adenosyl cobinamide phosphate -> Adenosylcobinamide-GDP + PPi  (cytosol)

26. Adenosylcobalamin 5'-phosphate synthase, EC 2.7.8.26
   alpha-Ribazole + Adenosylcobinamide-GDP -> H+ + GMP + Calomide  (cytosol)

27. rxn04413, EC 2.7.1.156
   GTP + Adenosyl cobinamide -> GDP + H+ + Adenosyl cobinamide phosphate  (cytosol)

28. adenosylcobyric acid:(R)-1-aminopropan-2-yl phosphate ligase, EC 6.3.1.10
   (R)-1-Aminopropan-2-yl phosphate + ATP + Adenosylcobyric acid -> ADP + Phosphate + H+ + Adenosyl cobinamide phosphate  (cytosol)

29. ATP:cobinamide Cobeta-adenosyltransferase, EC 2.5.1.17
   Cobinamide + ATP -> Adenosyl cobinamide + Triphosphate  (cytosol)

30. ATP:cob(I)alamin Co-beta-adenosyltransferase, EC 2.5.1.17
   Cbl + ATP -> Calomide + Triphosphate  (cytosol)

31. Nicotinate-nucleotide:dimethylbenzimidazole phospho-D-ribosyltransferase, EC 2.4.2.21
   Nicotinate ribonucleotide + Dimethylbenzimidazole -> H+ + Niacin + alpha-Ribazole 5'-phosphate  (cytosol)

32. alpha-ribazole 5-phosphate phosphatase, EC 3.1.3.73
   alpha-Ribazole 5'-phosphate + H2O -> Phosphate + alpha-Ribazole  (cytosol)